SRR9274667.asm1 (Gibbons-Lab/2021_microbiome_course_data): Murein Recycling
Organism: an organism or community that the file does not name
30 reactions and 15 genes.
The model file names no subsystems; reactions are grouped by the subsystem or pathway that their identifiers have in BiGG, VMH, KEGG or MetaCyc, so a group may be only a fragment of its pathway.

1. D-alanine-D-alanine dipeptidase, EC 3.4.13.22
   D-Alanyl-D-alanine + H2O -> 2 D-Alanine  (cytosol)
   Genes: k141_514_7

2. D alanine D alanine dipeptidase, EC 3.4.13.22
   D-Alanyl-D-alanine + H2O -> 2 D-Alanine  (periplasm)
   Genes: k141_513_29

3. L-alanyl-gamma-glutamate epimerase, EC 5.1.1.20
   L-alanine-D-glutamate <-> L-alanine-L-glutamate  (cytosol)

4. L-alanyl-gamma-L-glutamate peptidase, EC 3.4.13.18
   L-alanine-L-glutamate + H2O -> L-Alanine + L-Glutamate  (cytosol)
   Genes: k141_376_148

5. Murein D,D-endopeptidase (murein5px4p) (periplasm)
   H2O + Two disacharide linked murein units, pentapeptide crosslinked tetrapeptide (A2pm->D-ala) (middle of chain) -> Two linked disacharide pentapeptide and tetrapeptide murein units (uncrosslinked, middle of chain)  (periplasm)
   Genes: k141_307_70 or k141_376_169

6. Murein D,D-endopeptidase (murein4px4px4p) (periplasm)
   H2O + Three disacharide linked murein units (tetrapeptide crosslinked tetrapeptide (A2pm->D-ala) & tetrapeptide corsslinked tetrapeptide (A2pm->D-ala)) (middle of chain) -> Three disacharide linked murein units (tetrapeptide crosslinked tetrapeptide (A2pm->D-ala), one uncrosslinked tetrapaptide) (middle of chain)  (periplasm)
   Genes: k141_307_70 or k141_376_169

7. Murein lytic transglycosylase (murein4px4p4p) (periplasm)
   Three disacharide linked murein units (tetrapeptide crosslinked tetrapeptide (A2pm->D-ala), one uncrosslinked tetrapaptide) (middle of chain) -> N-Acetyl-D-glucosamine(anhydrous)N-Acetylmuramyl-tetrapeptide + Two disacharide linked murein units, tetrapeptide corsslinked tetrapeptide (A2pm->D-ala) (middle of chain)  (periplasm)
   Genes: k141_136_173 or k141_376_166 or k141_501_43

8. N-Acetyl-D-glucosamine(anhydrous)N-Acetylmuramyl-tetrapeptide amidase (periplasm)
   N-Acetyl-D-glucosamine(anhydrous)N-Acetylmuramyl-tetrapeptide + H2O -> L-alanine-D-glutamate-meso-2,6-diaminoheptanedioate-D-alanine + N-Acetyl-D-glucosamine(anhydrous)N-Acetylmuramic acid  (periplasm)
   Genes: k141_488_25

9. Tetrapeptide L,D-carboxypeptidase (periplasm)
   L-alanine-D-glutamate-meso-2,6-diaminoheptanedioate-D-alanine + H2O -> L-alanine-D-glutamate-meso-2,6-diaminoheptanedioate + D-Alanine  (periplasm)
   Genes: k141_307_70

10. N-Acetyl-D-glucosamine(anhydrous)N-Acetylmuramyl-tetrapeptide L,D-carboxypeptidase (periplasmic)
   N-Acetyl-D-glucosamine(anhydrous)N-Acetylmuramyl-tetrapeptide + H2O -> D-Alanine + N-Acetyl-D-glucosamine(anhydrous)N-Acetylmuramyl-tripeptide  (periplasm)
   Genes: k141_307_70

11. N-Acetyl-D-glucosamine(anhydrous)N-Acetylmuramyl-tripeptide amidase (periplasm)
   N-Acetyl-D-glucosamine(anhydrous)N-Acetylmuramyl-tripeptide + H2O -> L-alanine-D-glutamate-meso-2,6-diaminoheptanedioate + N-Acetyl-D-glucosamine(anhydrous)N-Acetylmuramic acid  (periplasm)
   Genes: k141_488_25

12. GlcNAc-anhMurNAc tripeptide transport in via proton symport (periplasm)
   N-Acetyl-D-glucosamine(anhydrous)N-Acetylmuramyl-tripeptide [periplasm] + H+ [periplasm] -> N-Acetyl-D-glucosamine(anhydrous)N-Acetylmuramyl-tripeptide [cytosol] + H+ [cytosol]

13. N-Acetyl-D-glucosamine(anhydrous)N-Acetylmuramyl-tripeptide amidase
   N-Acetyl-D-glucosamine(anhydrous)N-Acetylmuramyl-tripeptide + H2O -> L-alanine-D-glutamate-meso-2,6-diaminoheptanedioate + N-Acetyl-D-glucosamine(anhydrous)N-Acetylmuramic acid  (cytosol)
   Genes: k141_488_25

14. UDP-N-acetylmuramate:L-alanyl-gamma-D-glutamyl-meso-diaminopimelate ligase
   L-alanine-D-glutamate-meso-2,6-diaminoheptanedioate + ATP + UDP-N-acetylmuramate -> ADP + H+ + Phosphate + UDP-N-acetylmuramoyl-L-alanyl-D-gamma-glutamyl-meso-2,6-diaminopimelate  (cytosol)
   Genes: k141_74_61

15. N-Acetyl-D-glucosamine(anhydrous)N-Acetylmuramyl beta -1,4-N-acetylglucosaminidase
   N-Acetyl-D-glucosamine(anhydrous)N-Acetylmuramic acid + H2O -> N-Acetyl-D-glucosamine + 1,6-anhydrous-N-Acetylmuramate  (cytosol)
   Genes: k141_514_57

16. N-acetylglucosamine kinase, EC 2.7.1.59
   N-Acetyl-D-glucosamine + ATP -> N-Acetyl-D-glucosamine 6-phosphate + ADP + H+  (cytosol)
   Genes: k141_488_120

17. 1,6-anhydrous-N-Acetylmuramate kinase
   1,6-anhydrous-N-Acetylmuramate + ATP + H2O -> N-acetylmuramate 6-phosphate + ADP + H+  (cytosol)
   Genes: k141_488_59

18. N-Acetyl-D-glucosamine(anhydrous)N-Acetylmuramyl-tripeptide beta -1,4-N-acetylglucosaminidase
   N-Acetyl-D-glucosamine(anhydrous)N-Acetylmuramyl-tripeptide + H2O -> N-Acetyl-D-glucosamine + 1,6-anhydrous-N-Acetylmuramyl-tripeptide  (cytosol)
   Genes: k141_514_57

19. Anhydrous-N-Acetylmuramyl-tripeptide amidase
   1,6-anhydrous-N-Acetylmuramyl-tripeptide + H2O -> L-alanine-D-glutamate-meso-2,6-diaminoheptanedioate + 1,6-anhydrous-N-Acetylmuramate  (cytosol)
   Genes: k141_488_25

20. GlcNAc-anhMurNAc tetrapeptide transport in via proton symport (periplasm)
   N-Acetyl-D-glucosamine(anhydrous)N-Acetylmuramyl-tetrapeptide [periplasm] + H+ [periplasm] -> N-Acetyl-D-glucosamine(anhydrous)N-Acetylmuramyl-tetrapeptide [cytosol] + H+ [cytosol]

21. N-Acetyl-D-glucosamine(anhydrous)N-Acetylmuramyl-tetrapeptide amidase
   N-Acetyl-D-glucosamine(anhydrous)N-Acetylmuramyl-tetrapeptide + H2O -> L-alanine-D-glutamate-meso-2,6-diaminoheptanedioate-D-alanine + N-Acetyl-D-glucosamine(anhydrous)N-Acetylmuramic acid  (cytosol)
   Genes: k141_488_25

22. UDP-N-acetylmuramate:L-alanyl-gamma-D-glutamyl-meso-diaminopimelate-D-alanine ligase
   L-alanine-D-glutamate-meso-2,6-diaminoheptanedioate-D-alanine + ATP + UDP-N-acetylmuramate -> ADP + H+ + Phosphate + UDP-N-acetylmuramoyl-L-alanyl-D-gamma-glutamyl-meso-2,6-diaminopimelate-D-alanine  (cytosol)
   Genes: k141_74_61

23. UDP-N-acetylmuramoyl-L-alanyl-D-gamma-glutamyl-meso-2,6-diaminopimelate-D-alanine L,D-carboxypeptidase
   H2O + UDP-N-acetylmuramoyl-L-alanyl-D-gamma-glutamyl-meso-2,6-diaminopimelate-D-alanine -> D-Alanine + UDP-N-acetylmuramoyl-L-alanyl-D-gamma-glutamyl-meso-2,6-diaminopimelate  (cytosol)

24. N-Acetyl-D-glucosamine(anhydrous)N-Acetylmuramyl-tetrapeptide beta -1,4-N-acetylglucosaminidase
   N-Acetyl-D-glucosamine(anhydrous)N-Acetylmuramyl-tetrapeptide + H2O -> N-Acetyl-D-glucosamine + 1,6-anhydrous-N-Acetylmuramyl-tetrapeptide  (cytosol)
   Genes: k141_514_57

25. Anhydrous-N-Acetylmuramyl-tetrapeptide amidase
   1,6-anhydrous-N-Acetylmuramyl-tetrapeptide + H2O -> L-alanine-D-glutamate-meso-2,6-diaminoheptanedioate-D-alanine + 1,6-anhydrous-N-Acetylmuramate  (cytosol)
   Genes: k141_488_25

26. Murein D,D-endopeptidase (murein4px4p) (periplasm)
   H2O + Two disacharide linked murein units, tetrapeptide corsslinked tetrapeptide (A2pm->D-ala) (middle of chain) -> Two linked disacharide tetrapeptide murein units (uncrosslinked, middle of chain)  (periplasm)
   Genes: k141_307_70 or k141_376_169

27. Murein lytic transglycosylase (murein4p4p) (periplasm)
   Two linked disacharide tetrapeptide murein units (uncrosslinked, middle of chain) -> 2 N-Acetyl-D-glucosamine(anhydrous)N-Acetylmuramyl-tetrapeptide  (periplasm)
   Genes: k141_136_173 or k141_376_166 or k141_501_43

28. Murein L,D-endopeptidase (murein5px3p) (periplasm)
   H2O + Two disacharide linked murein units, pentapeptide corsslinked tripeptide (A2pm->A2pm) (middle of chain) -> Two linked disacharide pentapeptide and tripeptide murein units (uncrosslinked, middle of chain)  (periplasm)
   Genes: k141_120_27 or k141_345_1 or k141_376_169

29. Murein lytic transglycosylase (murein4p3p) (periplasm)
   Two linked disacharide tetrapeptide and tripeptide murein units (uncrosslinked, middle of chain) -> N-Acetyl-D-glucosamine(anhydrous)N-Acetylmuramyl-tripeptide + N-Acetyl-D-glucosamine(anhydrous)N-Acetylmuramyl-tetrapeptide  (periplasm)
   Genes: k141_136_173 or k141_376_166 or k141_501_43

30. Murein lytic transglycosylase (murein3p3p) (periplasm)
   Two linked disacharide tripeptide murein units (uncrosslinked, middle of chain) -> 2 N-Acetyl-D-glucosamine(anhydrous)N-Acetylmuramyl-tripeptide  (periplasm)
   Genes: k141_136_173 or k141_376_166 or k141_501_43